# Cardiolipin Biosynthesis CL(18:1(9Z)/22:6(4Z,7Z,10Z,13Z,16Z,19Z)/18:2(9Z,12Z)/20:2(11Z,14Z)) (SMP0293828)

Organism: Mus musculus
Category: Metabolite Pathway / Metabolic

## Description
Cardiolipin (CL) is an important component of the inner mitochondrial membrane where it constitutes about 20% of the total lipid composition. It is essential for the optimal function of numerous enzymes that are involved in mitochondrial energy metabolism (Wikipedia). Cardiolipin biosynthesis occurs mainly in the mitochondria, but there also exists an alternative synthesis route for CDP-diacylglycerol that takes place in the endoplasmic reticulum. This second route may supplement this pathway. All membrane-localized enzymes are coloured dark green in the image. First, dihydroxyacetone phosphate (or glycerone phosphate) from glycolysis is used by the cytosolic enzyme glycerol-3-phosphate dehydrogenase [NAD(+)] to synthesize sn-glycerol 3-phosphate. Second, the mitochondrial outer membrane enzyme glycerol-3-phosphate acyltransferase esterifies an acyl-group to the sn-1 position of sn-glycerol 3-phosphate to form 1-acyl-sn-glycerol 3-phosphate (lysophosphatidic acid or LPA). Third, the enzyme 1-acyl-sn-glycerol-3-phosphate acyltransferase converts LPA into phosphatidic acid (PA or 1,2-diacyl-sn-glycerol 3-phosphate) by esterifying an acyl-group to the sn-2 position of the glycerol backbone. PA is then transferred to the inner mitochondrial membrane to continue cardiolipin synthesis. Fourth, magnesium-dependent phosphatidate cytidylyltransferase catalyzes the conversion of PA into CDP-diacylglycerol. Fifth, CDP-diacylglycerol--glycerol-3-phosphate 3-phosphatidyltransferase synthesizes phosphatidylglycerophosphate (PGP). Sixth, phosphatidylglycerophosphatase and protein-tyrosine phosphatase dephosphorylates PGP to form phosphatidylglycerol (PG). Last, cardiolipin synthase catalyzes the synthesis of cardiolipin by transferring a phosphatidyl group from a second CDP-diacylglycerol to PG. It requires a divalent metal cation cofactor.

## References
PMID 3027100, PMID 3755721, PMID 3015943, PMID 1721057, PMID 16682971, PMID 16141072